One subsystem of AGORA 1.03 Eubacterium rectale ATCC 33656, a genome-scale metabolic model of Eubacterium rectale ATCC 33656: 5 reactions and 3 genes.

- L-arabinose <=> L-Ribulose in the cytosol. L-arabinose isomerase (EC 5.3.1.4, 5.3.1.5), no gene assigned.
- 2-Dehydro-3-deoxy-D-gluconate + ATP => 2-Dehydro-3-deoxy-D-gluconate 6-phosphate + ADP + H+ in the cytosol. 2-dehydro-3-deoxygluconokinase (EC 2.7.1.178, 2.7.1.45), encoded by 657318.4.peg.595.
- L-Ribulose 5-phosphate <=> L-Xylulose 5-phosphate in the cytosol. L-ribulose-5-phosphate 3-epimerase, encoded by 515619.16.peg.2136.
- L-Ribulose 5-phosphate <=> D-xylulose 5-phosphate(2-) in the cytosol. L-ribulose-phosphate 4-epimerase (EC 5.1.3.4), encoded by 515619.16.peg.610.
- aldehydo-D-xylose <=> D-xylulose in the cytosol. xylose isomerase (EC 5.3.1.5), no gene assigned.

Subsystem: Pentose and glucuronate interconversions